A KEGG organism pathway
Organism: Papilio machaon (common yellow swallowtail) (Eukaryotes > Animals > Insects > Lepidoptera)
Projected from a reference pathway through KEGG orthologs, so not all of it need apply to this organism.

## Reaction sequence 1
1) ADP => dADP. dADP + Thioredoxin disulfide + H2O <=> Thioredoxin + ADP (R02017, EC 1.17.4.1). Catalysed by ribonucleoside-diphosphate reductase subunit M1: RnrL (106714132); ribonucleoside-diphosphate reductase subunit M2: RnrS (106713913).
2) dADP <=> dATP. ATP + dADP <=> ADP + dATP (R01137, EC 2.7.4.6). Catalysed by nucleoside-diphosphate kinase: 106713198, 106717580, nmdyn-D7 (106717616), awd (106719622).
3) New starting compound: GDP => dGDP. dGDP + Thioredoxin disulfide + H2O <=> GDP + Thioredoxin (R02019, EC 1.17.4.1). Catalysed by ribonucleoside-diphosphate reductase subunit M1: RnrL; ribonucleoside-diphosphate reductase subunit M2: RnrS.
4) dGDP <=> dGTP. ATP + dGDP <=> ADP + dGTP (R01857, EC 2.7.4.6). Catalysed by nucleoside-diphosphate kinase: 106713198, 106717580, nmdyn-D7, awd.
5) New starting compound: CDP => dCDP. dCDP + Thioredoxin disulfide + H2O <=> Thioredoxin + CDP (R02024, EC 1.17.4.1). Catalysed by ribonucleoside-diphosphate reductase subunit M1: RnrL; ribonucleoside-diphosphate reductase subunit M2: RnrS.
6) dCDP <=> dCTP. ATP + dCDP <=> ADP + dCTP (R02326, EC 2.7.4.6). Catalysed by nucleoside-diphosphate kinase: 106713198, 106717580, nmdyn-D7, awd.
7) New starting compound: UDP <=> dUDP. dUDP + Thioredoxin disulfide + H2O <=> Thioredoxin + UDP (R02018, EC 1.17.4.1). Catalysed by ribonucleoside-diphosphate reductase subunit M1: RnrL; ribonucleoside-diphosphate reductase subunit M2: RnrS.
8) dUDP <=> dUTP. ATP + dUDP <=> ADP + dUTP (R02331, EC 2.7.4.6). Catalysed by nucleoside-diphosphate kinase: 106713198, 106717580, nmdyn-D7, awd.

## Reaction sequence 2
1) AMP => IMP. AMP + H2O <=> IMP + Ammonia (R00181, EC 3.5.4.6). Catalysed by AMP deaminase: 106708618, 106708814.
2) IMP => Inosine. IMP + H2O <=> Inosine + Orthophosphate (R01126, EC 3.1.3.5). Catalysed by 5'-nucleotidase: Nt5b (106714177), 106718263.
3) From the substrate of step 1: AMP => Adenosine. AMP + H2O <=> Adenosine + Orthophosphate (R00183, EC 3.1.3.5). Catalysed by 5'-nucleotidase: Nt5b, 106718263.
4) Adenosine => Inosine. Adenosine + H2O <=> Inosine + Ammonia (R01560, EC 3.5.4.4). Catalysed by adenosine deaminase CECR1: 106714665.
5) Inosine <=> Hypoxanthine. Inosine + Orthophosphate <=> Hypoxanthine + alpha-D-Ribose 1-phosphate (R01863, EC 2.4.2.1). Catalysed by purine-nucleoside phosphorylase: 106719212.
6) Hypoxanthine => Xanthine. Hypoxanthine + NAD+ + H2O <=> Xanthine + NADH + H+ (R01768, EC 1.17.1.4). Catalysed by xanthine dehydrogenase/oxidase: 106710091, 106710107, 106710109, 106710136, 106711951, ry (106714714), Xdh2 (106715021), 106717766, 106717831, 106719818, Aox2 (106720051). Alternatively: Hypoxanthine + Oxygen + H2O <=> Xanthine + Hydrogen peroxide (R01769, EC 1.17.3.2). Catalysed by xanthine dehydrogenase/oxidase: 106710091, 106710107, 106710109, 106710136, 106711951, ry, Xdh2, 106717766, 106717831, 106719818, Aox2.
7) Xanthine => Urate. Xanthine + NAD+ + H2O <=> Urate + NADH + H+ (R02103, EC 1.17.1.4). Catalysed by xanthine dehydrogenase/oxidase: 106710091, 106710107, 106710109, 106710136, 106711951, ry, Xdh2, 106717766, 106717831, 106719818, Aox2. Alternatively: Xanthine + H2O + Oxygen <=> Urate + Hydrogen peroxide (R02107, EC 1.17.3.2). Catalysed by xanthine dehydrogenase/oxidase: 106710091, 106710107, 106710109, 106710136, 106711951, ry, Xdh2, 106717766, 106717831, 106719818, Aox2.

## Reaction sequence 3
1) UDP <=> dUDP. Reaction R02018 (RnrL, RnrS), as in step 7 of reaction sequence 1.
2) dUDP <=> dUTP. Reaction R02331 (106713198, 106717580, nmdyn-D7, awd), as in step 8 of reaction sequence 1.
3) dUTP => dUMP. dUTP + H2O <=> dUMP + Diphosphate (R02100, EC 3.6.1.23). Catalysed by dUTP diphosphatase: dUTPase (106715471).
4) dUMP => dTMP. dUMP + 5,10-Methylenetetrahydrofolate <=> Dihydrofolate + dTMP (R02101, EC 2.1.1.45). Catalysed by thymidylate synthase: Tyms (106713531).
5) dTMP => dTDP. ATP + dTMP <=> ADP + dTDP (R02094, EC 2.7.4.9). Catalysed by dTMP kinase: 106718166.
6) dTDP <=> dTTP. ATP + dTDP <=> ADP + dTTP (R02093, EC 2.7.4.6). Catalysed by nucleoside-diphosphate kinase: 106713198, 106717580, nmdyn-D7, awd.

## Reaction sequence 4
1) IMP => N6-(1,2-Dicarboxyethyl)-AMP. GTP + IMP + L-Aspartate <=> GDP + Orthophosphate + N6-(1,2-Dicarboxyethyl)-AMP (R01135, EC 6.3.4.4). Catalysed by adenylosuccinate synthase: Adss (106712047).
2) N6-(1,2-Dicarboxyethyl)-AMP => AMP. N6-(1,2-Dicarboxyethyl)-AMP <=> Fumarate + AMP (R01083, EC 4.3.2.2). Catalysed by adenylosuccinate lyase: Adsl (106713361).
3) AMP <=> ADP. ATP + AMP <=> 2 ADP (R00127, EC 2.7.4.3). Catalysed by adenylate kinase: Ak1 (106707397), 106711622, 106711623, 106712779, 106715006, Ak2 (106716911); adenylate kinase: Ak6 (106719028). Alternatively: Nucleoside triphosphate + AMP <=> NDP + ADP (R00333, EC 2.7.4.10). Catalysed by nucleoside-triphosphate--adenylate kinase: Ak3 (106712415).
4) ADP <=> ATP. ATP + NDP <=> ADP + Nucleoside triphosphate (R00331, EC 2.7.4.6). Catalysed by nucleoside-diphosphate kinase: 106713198, 106717580, nmdyn-D7, awd.

## Reaction sequence 5
1) IMP => Xanthosine 5'-phosphate. IMP + NAD+ + H2O <=> Xanthosine 5'-phosphate + NADH + H+ (R01130, EC 1.1.1.205). Catalysed by IMP dehydrogenase: ras (106710558).
2) Xanthosine 5'-phosphate => GMP. ATP + Xanthosine 5'-phosphate + Ammonia <=> AMP + Diphosphate + GMP (R01230, EC 6.3.5.2). Catalysed by GMP synthase (glutamine-hydrolysing): bur (106711299). Alternatively: ATP + Xanthosine 5'-phosphate + L-Glutamine + H2O <=> AMP + Diphosphate + GMP + L-Glutamate (R01231, EC 6.3.5.2). Catalysed by GMP synthase (glutamine-hydrolysing): bur.
3) GMP <=> GDP. ATP + GMP <=> ADP + GDP (R00332, EC 2.7.4.8). Catalysed by guanylate kinase: 106708957.
4) GDP <=> GTP. ATP + GDP <=> ADP + GTP (R00330, EC 2.7.4.6). Catalysed by nucleoside-diphosphate kinase: 106713198, 106717580, nmdyn-D7, awd.

## Reaction sequence 6
1) UMP <=> UDP. ATP + UMP <=> ADP + UDP (R00158, EC 2.7.4.14). Catalysed by UMP-CMP kinase: Dak1 (106715779).
2) UDP <=> UTP. ATP + UDP <=> ADP + UTP (R00156, EC 2.7.4.6). Catalysed by nucleoside-diphosphate kinase: 106713198, 106717580, nmdyn-D7, awd.
3) UTP => CTP. ATP + UTP + Ammonia <=> ADP + Orthophosphate + CTP (R00571, EC 6.3.4.2). Catalysed by CTP synthase: Ctps (106720188). Alternatively: ATP + UTP + L-Glutamine + H2O <=> ADP + Orthophosphate + CTP + L-Glutamate (R00573, EC 6.3.4.2). Catalysed by CTP synthase: Ctps.
4) CTP <=> CDP. ATP + CDP <=> ADP + CTP (R00570, EC 2.7.4.6). Catalysed by nucleoside-diphosphate kinase: 106713198, 106717580, nmdyn-D7, awd.

## Reaction sequence 7
1) GMP => Guanosine. GMP + H2O <=> Guanosine + Orthophosphate (R01227, EC 3.1.3.5). Catalysed by 5'-nucleotidase: Nt5b, 106718263.
2) Guanosine <=> Guanine. Guanosine + Orthophosphate <=> Guanine + alpha-D-Ribose 1-phosphate (R02147, EC 2.4.2.1). Catalysed by purine-nucleoside phosphorylase: 106719212.
3) Guanine => Xanthine. Guanine + H2O <=> Xanthine + Ammonia (R01676, EC 3.5.4.3). Catalysed by guanine deaminase: 106721768.
4) Xanthine => Urate. Reaction R02103 (106710091, 106710107, 106710109, 106710136, 106711951, ry, Xdh2, 106717766, 106717831, 106719818, Aox2), as in step 7 of reaction sequence 2. Alternatively: Reaction R02107 (106710091, 106710107, 106710109, 106710136, 106711951, ry, Xdh2, 106717766, 106717831, 106719818, Aox2), as in step 7 of reaction sequence 2.

## Further reactions
- Adenine <=> AMP. AMP + Diphosphate <=> Adenine + 5-Phospho-alpha-D-ribose 1-diphosphate (R00190, EC 2.4.2.7). Catalysed by adenine phosphoribosyltransferase: Aprt (106721091).
- GDP => GMP. GDP + H2O <=> GMP + Orthophosphate (R00328, EC 3.6.1.6). Catalysed by ectonucleoside triphosphate diphosphohydrolase 5/6: NTPase (106713040); soluble calcium-activated nucleotidase 1: 106717491.
- GMP => IMP. IMP + Ammonia + NADP+ <=> GMP + NADPH + H+ (R01134, EC 1.7.1.7). Catalysed by GMP reductase: 106718731.
- Deoxyguanosine => dGMP. ATP + Deoxyguanosine <=> ADP + dGMP (R01967, EC 2.7.1.145). Catalysed by deoxynucleoside kinase: 106707992, 106716895.
- dGMP => Deoxyguanosine. dGMP + H2O <=> Deoxyguanosine + Orthophosphate (R01968, EC 3.1.3.5, 3.1.3.89). Catalysed by 5'-nucleotidase: Nt5b, 106718263; 5'-deoxynucleotidase: 106717614.
- Deoxyguanosine <=> Guanine. Deoxyguanosine + Orthophosphate <=> Guanine + 2-Deoxy-D-ribose 1-phosphate (R01969, EC 2.4.2.1). Catalysed by purine-nucleoside phosphorylase: 106719212.
- dGMP <=> dGDP. ATP + dGMP <=> ADP + dGDP (R02090, EC 2.7.4.8). Catalysed by guanylate kinase: 106708957.
- UMP => Uridine. UMP + H2O <=> Uridine + Orthophosphate (R00963, EC 3.1.3.5). Catalysed by 5'-nucleotidase: Nt5b, 106718263.
- Uridine => UMP. ATP + Uridine <=> ADP + UMP (R00964, EC 2.7.1.48). Catalysed by uridine kinase: l(2)k01209 (106709141), Uck (106711744).
- Uridine => UMP. GTP + Uridine <=> GDP + UMP (R00968, EC 2.7.1.48). Catalysed by uridine kinase: l(2)k01209, Uck.
- Uridine <=> Uracil. Uridine + Orthophosphate <=> Uracil + alpha-D-Ribose 1-phosphate (R01876, EC 2.4.2.3). Catalysed by uridine phosphorylase: 106714701, 106721088.
- CMP => Cytidine. CMP + H2O <=> Cytidine + Orthophosphate (R00511, EC 3.1.3.5, 3.1.3.91). Catalysed by 5'-nucleotidase: Nt5b, 106718263; 7-methylguanosine nucleotidase: cN-IIIB (106710587).
- Cytidine => CMP. ATP + Cytidine <=> ADP + CMP (R00513, EC 2.7.1.48). Catalysed by uridine kinase: l(2)k01209, Uck.
- CMP <=> CDP. ATP + CMP <=> ADP + CDP (R00512, EC 2.7.4.14). Catalysed by UMP-CMP kinase: Dak1.
- Cytidine => CMP. GTP + Cytidine <=> GDP + CMP (R00517, EC 2.7.1.48). Catalysed by uridine kinase: l(2)k01209, Uck.
- Cytidine => Uridine. Cytidine + H2O <=> Uridine + Ammonia (R01878, EC 3.5.4.5). Catalysed by cytidine deaminase: 106721010.
- dCMP => dUMP. dCMP + H2O <=> dUMP + Ammonia (R01663, EC 3.5.4.12). Catalysed by dCMP deaminase: 106712569.
- dUMP => dUDP. ATP + dUMP <=> ADP + dUDP (R02098, EC 2.7.4.9). Catalysed by dTMP kinase: 106718166.
- dUMP => Deoxyuridine. dUMP + H2O <=> Deoxyuridine + Orthophosphate (R02102, EC 3.1.3.5, 3.1.3.89). Catalysed by 5'-nucleotidase: Nt5b, 106718263; 5'-deoxynucleotidase: 106717614.
- Deoxyuridine => dUMP. ATP + Deoxyuridine <=> ADP + dUMP (R02099, EC 2.7.1.145). Catalysed by deoxynucleoside kinase: 106707992, 106716895.
- dCMP => Deoxycytidine. dCMP + H2O <=> Deoxycytidine + Orthophosphate (R01664, EC 3.1.3.5, 3.1.3.89). Catalysed by 5'-nucleotidase: Nt5b, 106718263; 5'-deoxynucleotidase: 106717614.
- Deoxycytidine => dCMP. ATP + Deoxycytidine <=> ADP + dCMP (R01666, EC 2.7.1.145). Catalysed by deoxynucleoside kinase: 106707992, 106716895.
- dCMP <=> dCDP. ATP + dCMP <=> ADP + dCDP (R01665, EC 2.7.4.14). Catalysed by UMP-CMP kinase: Dak1.
- Deoxycytidine => Deoxyuridine. Deoxycytidine + H2O <=> Deoxyuridine + Ammonia (R02485, EC 3.5.4.5). Catalysed by cytidine deaminase: 106721010.
- dTMP => Thymidine. dTMP + H2O <=> Thymidine + Orthophosphate (R01569, EC 3.1.3.5, 3.1.3.89). Catalysed by 5'-nucleotidase: Nt5b, 106718263; 5'-deoxynucleotidase: 106717614.
- Thymidine => dTMP. ATP + Thymidine <=> ADP + dTMP (R01567, EC 2.7.1.145). Catalysed by deoxynucleoside kinase: 106707992, 106716895.
- Adenosine <=> AMP. ATP + Adenosine <=> ADP + AMP (R00185, EC 2.7.1.20). Catalysed by adenosine kinase: Adk2 (106713117).
- Adenosine <=> Adenine. Adenosine + Orthophosphate <=> Adenine + alpha-D-Ribose 1-phosphate (R01561, EC 2.4.2.1). Catalysed by purine-nucleoside phosphorylase: 106719212.
- Xanthosine 5'-phosphate => Xanthosine. Xanthosine 5'-phosphate + H2O <=> Xanthosine + Orthophosphate (R02719, EC 3.1.3.5). Catalysed by 5'-nucleotidase: Nt5b, 106718263.
- Xanthosine <=> Xanthine. Xanthosine + Orthophosphate <=> Xanthine + alpha-D-Ribose 1-phosphate (R02297, EC 2.4.2.1). Catalysed by purine-nucleoside phosphorylase: 106719212.
- ATP => ADP. ATP + H2O <=> ADP + Orthophosphate (R00086, EC 3.6.1.15). Catalysed by nucleoside-triphosphatase: 106718228.
- XTP => Xanthosine 5'-phosphate. XTP + H2O <=> Xanthosine 5'-phosphate + Diphosphate (R02720, EC 3.6.1.66). Catalysed by XTP/dITP diphosphohydrolase: 106714250.
- dIDP <=> dITP. ATP + dIDP <=> ADP + dITP (R03530, EC 2.7.4.6). Catalysed by nucleoside-diphosphate kinase: 106713198, 106717580, nmdyn-D7, awd.
- dITP => 2'-Deoxyinosine 5'-phosphate. dITP + H2O <=> 2'-Deoxyinosine 5'-phosphate + Diphosphate (R03531, EC 3.6.1.66). Catalysed by XTP/dITP diphosphohydrolase: 106714250.
- 2'-Deoxyinosine 5'-phosphate => Deoxyinosine. 2'-Deoxyinosine 5'-phosphate + H2O <=> Deoxyinosine + Orthophosphate (R12958, EC 3.1.3.5, 3.1.3.89). Catalysed by 5'-nucleotidase: Nt5b, 106718263; 5'-deoxynucleotidase: 106717614.
- Deoxyinosine <=> Hypoxanthine. Deoxyinosine + Orthophosphate <=> Hypoxanthine + 2-Deoxy-D-ribose 1-phosphate (R02748, EC 2.4.2.1). Catalysed by purine-nucleoside phosphorylase: 106719212.
- IDP <=> ITP. ATP + IDP <=> ADP + ITP (R00722, EC 2.7.4.6). Catalysed by nucleoside-diphosphate kinase: 106713198, 106717580, nmdyn-D7, awd.
- IDP => IMP. IDP + H2O <=> IMP + Orthophosphate (R00961, EC 3.6.1.6). Catalysed by ectonucleoside triphosphate diphosphohydrolase 5/6: NTPase; soluble calcium-activated nucleotidase 1: 106717491.
- dAMP <=> dADP. ATP + dAMP <=> ADP + dADP (R01547, EC 2.7.4.3). Catalysed by adenylate kinase: Ak1, 106711622, 106711623, 106712779, 106715006, Ak2; adenylate kinase: Ak6.
- dAMP => Deoxyadenosine. dAMP + H2O <=> Deoxyadenosine + Orthophosphate (R02088, EC 3.1.3.5, 3.1.3.89). Catalysed by 5'-nucleotidase: Nt5b, 106718263; 5'-deoxynucleotidase: 106717614.
- Deoxyadenosine => dAMP. ATP + Deoxyadenosine <=> ADP + dAMP (R02089, EC 2.7.1.145). Catalysed by deoxynucleoside kinase: 106707992, 106716895.
- Deoxyadenosine => Deoxyinosine. Deoxyadenosine + H2O <=> Deoxyinosine + Ammonia (R02556, EC 3.5.4.4). Catalysed by adenosine deaminase CECR1: 106714665.
- Deoxyadenosine <=> Adenine. Deoxyadenosine + Orthophosphate <=> Adenine + 2-Deoxy-D-ribose 1-phosphate (R02557, EC 2.4.2.1). Catalysed by purine-nucleoside phosphorylase: 106719212.

The pathway described above: Nucleotide metabolism - Papilio machaon (common yellow swallowtail)
KEGG pathway pmac01232
Class: Pathway map

## Modules complete in this genome
- Adenine ribonucleotide biosynthesis, IMP => ADP,ATP (M00049)
- Guanine ribonucleotide biosynthesis, IMP => GDP,GTP (M00050)
- Pyrimidine ribonucleotide biosynthesis, UMP => UDP/UTP,CDP/CTP (M00052)
- Deoxyribonucleotide biosynthesis, ADP/GDP/CDP/UDP => dATP/dGTP/dCTP/dUTP (M00053)
- Pyrimidine deoxyribonucleotide biosynthesis, UDP => dTTP (M00938)
- Guanine ribonucleotide degradation, GMP => Urate (M00959)
- Adenine ribonucleotide degradation, AMP => Urate (M00958)
